Cardiolipin Biosynthesis CL(11:0/15:0/i-15:0/19:0) (SMP0609714)

Organism: Rattus norvegicus
Category: Metabolite Pathway / Metabolic
Propagated by homology from SMP0184521

Summary:
Cardiolipin (CL) is an important component of the inner mitochondrial membrane where it constitutes about 20% of the total lipid composition. It is essential for the optimal function of numerous enzymes that are involved in mitochondrial energy metabolism (Wikipedia). Cardiolipin biosynthesis occurs mainly in the mitochondria, but there also exists an alternative synthesis route for CDP-diacylglycerol that takes place in the endoplasmic reticulum. This second route may supplement this pathway. All membrane-localized enzymes are coloured dark green in the image. First, dihydroxyacetone phosphate (or glycerone phosphate) from glycolysis is used by the cytosolic enzyme glycerol-3-phosphate dehydrogenase [NAD(+)] to synthesize sn-glycerol 3-phosphate. Second, the mitochondrial outer membrane enzyme glycerol-3-phosphate acyltransferase esterifies an acyl-group to the sn-1 position of sn-glycerol 3-phosphate to form 1-acyl-sn-glycerol 3-phosphate (lysophosphatidic acid or LPA). Third, the enzyme 1-acyl-sn-glycerol-3-phosphate acyltransferase converts LPA into phosphatidic acid (PA or 1,2-diacyl-sn-glycerol 3-phosphate) by esterifying an acyl-group to the sn-2 position of the glycerol backbone. PA is then transferred to the inner mitochondrial membrane to continue cardiolipin synthesis. Fourth, magnesium-dependent phosphatidate cytidylyltransferase catalyzes the conversion of PA into CDP-diacylglycerol. Fifth, CDP-diacylglycerol--glycerol-3-phosphate 3-phosphatidyltransferase synthesizes phosphatidylglycerophosphate (PGP). Sixth, phosphatidylglycerophosphatase and protein-tyrosine phosphatase dephosphorylates PGP to form phosphatidylglycerol (PG). Last, cardiolipin synthase catalyzes the synthesis of cardiolipin by transferring a phosphatidyl group from a second CDP-diacylglycerol to PG. It requires a divalent metal cation cofactor.

References:
PMID 15057822, PMID 22673903, PMID 15489334, PMID 15632090